AGORA2 Escherichia coli DEC7E: Aminobenzoate degradation
Organism: Escherichia coli DEC7E
4 reactions and 6 genes.

1. 4 hydroxybenzoate carboxy lyase phenol forming
   4-hydroxybenzoate + proton <-> Carbon dioxide + Phenol  (cytosol)
   Genes: ECDEC7E_RS01750
   MetaNetX MNXR7063

2. 4-Nitrophenyl phosphate phosphohydrolase, EC 3.1.3.1, 3.1.3.2, 3.1.3.41
   4-nitrophenyl phosphate(2-) + Water -> proton + hydrogenphosphate + 4-Hydroxynitrobenzene, p-Nitrophenol  (cytosol)
   Genes: (ECDEC7E_RS20850 or WP_001356231.1) or WP_000114234.1
   MetaNetX MNXR6332

3. ATP:anthranilate N-adenylyltransferase
   anthranilate + ATP <-> N-Adenylylanthranilate + Diphosphate  (cytosol)
   Genes: ECDEC7E_RS21975

4. Acylamide aminohydrolase, EC 3.5.1.4
   Benzamide + Water -> benzoate + Ammonium  (cytosol)
   Genes: ECDEC7E_RS21385
   MetaNetX MNXR93869